EMBL GEMs Clostridium innocuum 2959: Transport, Outer Membrane Porin
Organism: Clostridium innocuum 2959
29 reactions and 1 gene.
The model file names no subsystems; reactions are grouped by the subsystem or pathway that their identifiers have in BiGG, VMH, KEGG or MetaCyc, so a group may be only a fragment of its pathway.

1. 3 hydroxyphenylacetic acid transport via diffusion extracellular to periplasm (3hoxpactex)
   3 Hydroxyphenylacetic acid [extracellular space] <=> 3 Hydroxyphenylacetic acid [periplasm]
   Genes: WP_081615981.1

2. LalaDgluMdap (tripeptide) transport via diffusion (extracellular to periplasm) (3PEPTtex)
   L-alanine-D-glutamate-meso-2,6-diaminoheptanedioate [extracellular space] <=> L-alanine-D-glutamate-meso-2,6-diaminoheptanedioate [periplasm]

3. LalaDgluMdapDala (pentapeptide) transport via diffusion (extracellular to periplasm) (4PEPTtex)
   L-alanine-D-glutamate-meso-2,6-diaminoheptanedioate-D-alanine [extracellular space] <=> L-alanine-D-glutamate-meso-2,6-diaminoheptanedioate-D-alanine [periplasm]

4. N-Acetyl-D-glucosamine transport via diffusion (extracellular to periplasm) (ACGAtex)
   N-Acetyl-D-glucosamine [extracellular space] <=> N-Acetyl-D-glucosamine [periplasm]

5. GlcNAc-anhMurNAc transport via diffusion (extracellular to periplasm) (ANHGMtex)
   N-Acetyl-D-glucosamine(anhydrous)N-Acetylmuramic acid [extracellular space] <=> N-Acetyl-D-glucosamine(anhydrous)N-Acetylmuramic acid [periplasm]

6. L-arabinose transport via diffusion (extracellular to periplasm) (ARBtex)
   L-Arabinose [extracellular space] <=> L-Arabinose [periplasm]

7. L-arginine transport via diffusion (extracellular to periplasm) (ARGtex)
   L-Arginine [extracellular space] <=> L-Arginine [periplasm]

8. L-ascorbate transport via diffusion (extracellular to periplasm) (ASCBtex)
   L-Ascorbate [extracellular space] <=> L-Ascorbate [periplasm]

9. Cadmium (Cd+2) transport via diffusion (extracellular to periplasm) (CD2tex)
   Cadmium [extracellular space] <=> Cadmium [periplasm]

10. Cellobiose transport transport via diffusion extracellular to periplasm (CLBtex)
   Cellobiose [extracellular space] <=> Cellobiose [periplasm]
   Genes: WP_081615981.1

11. Cellobiose transport via permease (CLBtpp)
   Cellobiose [periplasm] => Cellobiose [cytosol]

12. Chloride (Cl-1) transport via diffusion (extracellular to periplasm) (CLtex)
   Chloride [extracellular space] <=> Chloride [periplasm]

13. L-carnitine transport via diffusion (extracellular to periplasm) (CRNtex)
   L-Carnitine [extracellular space] <=> L-Carnitine [periplasm]

14. Copper (Cu+2) transport via diffusion (extracellular to periplasm) (CU2tex)
   Cu2+ [extracellular space] <=> Cu2+ [periplasm]

15. D-Alanine transport via diffusion (extracellular to periplasm) (DALAtex)
   D-Alanine [extracellular space] <=> D-Alanine [periplasm]

16. D-arabinose transport via diffusion (extracellular to periplasm) (DARBtex)
   D Arabinose [extracellular space] <=> D Arabinose [periplasm]
   Genes: WP_081615981.1

17. Fumarate transport via diffusion (extracellular to periplasm) (FUMtex)
   Fumarate [extracellular space] <=> Fumarate [periplasm]

18. Glycero-3-phosphoethanolamine transport via diffusion (extracellular to periplasm) (G3PEtex)
   Sn-Glycero-3-phosphoethanolamine [extracellular space] <=> Sn-Glycero-3-phosphoethanolamine [periplasm]

19. Glycerophoglycerol transport via diffusion (extracellular to periplasm) (G3PGtex)
   Glycerophosphoglycerol [extracellular space] <=> Glycerophosphoglycerol [periplasm]

20. L-galactonate transport via diffusion (extracellular to periplasm) (GALCTNLtex)
   L-Galactonate [extracellular space] <=> L-Galactonate [periplasm]

21. H2O transport via diffusion (extracellular to periplasm) (H2Otex)
   H2O [extracellular space] <=> H2O [periplasm]
   Genes: none (spontaneous)

22. Hypoxanthine transport via diffusion (extracellular to periplasm) (HYXNtex)
   Hypoxanthine [extracellular space] <=> Hypoxanthine [periplasm]

23. L-lysine transport via diffusion (extracellular to periplasm) (LYStex)
   L-Lysine [extracellular space] <=> L-Lysine [periplasm]

24. Magnesium (Mg+2) transport via diffusion (extracellular to periplasm) (MG2tex)
   Magnesium [extracellular space] <=> Magnesium [periplasm]

25. Ammonia transport via diffusion (extracellular to periplasm) (NH4tex)
   Ammonium [extracellular space] <=> Ammonium [periplasm]
   Genes: none (spontaneous)

26. Nitrite transport via diffusion (extracellular to periplasm) (NO2tex)
   Nitrite [extracellular space] <=> Nitrite [periplasm]

27. Phosphate transport via diffusion (extracellular to periplasm) (PItex)
   Phosphate [extracellular space] <=> Phosphate [periplasm]

28. Putrescine transport via diffusion (extracellular to periplasm) (PTRCtex)
   Putrescine [extracellular space] <=> Putrescine [periplasm]

29. Trehalose transport via diffusion (extracellular to periplasm) (TREtex)
   Trehalose [extracellular space] <=> Trehalose [periplasm]